Pathway: Pentose phosphate pathway - Chlamydia trachomatis L3/404/LN
KEGG pathway ctrn00030
Organism: Chlamydia trachomatis L3/404/LN (Prokaryotes > Bacteria > Chlamydiota > Chlamydia)
Derived from the reference map by orthology, which does not show that the pathway is active here.
Class: Metabolism > Carbohydrate metabolism

The pentose phosphate pathway is a process of glucose turnover that produces NADPH as reducing equivalents and pentoses as essential parts of nucleotides. There are two different phases in the pathway. One is irreversible oxidative phase in which glucose-6P is converted to ribulose-5P by oxidative decarboxylation, and NADPH is generated. The other is reversible non-oxidative phase in which phosphorylated sugars are interconverted to generate xylulose-5P, ribulose-5P, and ribose-5P. Phosphoribosyl pyrophosphate (PRPP) formed from ribose-5P is an activated compound used in the biosynthesis of histidine and purine/pyrimidine nucleotides. This pathway map also shows the Entner-Doudoroff pathway where 6-P-gluconate is dehydrated and then cleaved into pyruvate and glyceraldehyde-3P.

Pentose phosphate pathway, oxidative phase, glucose-6P => ribulose-5P (module M00006, complete in this genome)
1) beta-D-Glucose 6-phosphate => D-Glucono-1,5-lactone 6-phosphate. beta-D-Glucose 6-phosphate + NADP+ <=> D-Glucono-1,5-lactone 6-phosphate + NADPH + H+ (R02736, EC 1.1.1.363, 1.1.1.49). Catalysed by glucose-6-phosphate 1-dehydrogenase: L3404_00186. Alternatively: beta-D-Glucose 6-phosphate + NAD+ <=> D-Glucono-1,5-lactone 6-phosphate + NADH + H+ (R10907, EC 1.1.1.363). Catalysed by glucose-6-phosphate 1-dehydrogenase: L3404_00186.
2) D-Glucono-1,5-lactone 6-phosphate => 6-Phospho-D-gluconate. D-Glucono-1,5-lactone 6-phosphate + H2O <=> 6-Phospho-D-gluconate (R02035, EC 3.1.1.31). Catalysed by 6-phosphogluconolactonase: L3404_00187.
3) 6-Phospho-D-gluconate => D-Ribulose 5-phosphate. 6-Phospho-D-gluconate + NADP+ <=> D-Ribulose 5-phosphate + CO2 + NADPH + H+ (R01528, EC 1.1.1.44). Catalysed by 6-phosphogluconate dehydrogenase: L3404_00066. Alternatively: 6-Phospho-D-gluconate + NAD+ <=> D-Ribulose 5-phosphate + CO2 + NADH + H+ (R10221, EC 1.1.1.343). Catalysed by 6-phosphogluconate dehydrogenase: L3404_00066.

Pentose phosphate pathway, non-oxidative phase, fructose-6P => ribose-5P (module M00007, complete in this genome)
1) D-Fructose 6-phosphate + D-Glyceraldehyde 3-phosphate <=> D-Erythrose 4-phosphate + D-Xylulose 5-phosphate (R01067, EC 2.2.1.1). Catalysed by transketolase: L3404_00797.
2) D-Erythrose 4-phosphate + D-Fructose 6-phosphate <=> Sedoheptulose 7-phosphate + D-Glyceraldehyde 3-phosphate. Reaction R08575. No gene is listed for this step.
3) Sedoheptulose 7-phosphate + D-Glyceraldehyde 3-phosphate <=> D-Ribose 5-phosphate + D-Xylulose 5-phosphate (R01641, EC 2.2.1.1). Catalysed by transketolase: L3404_00797.
4) D-Xylulose 5-phosphate <=> D-Ribulose 5-phosphate. D-Ribulose 5-phosphate <=> D-Xylulose 5-phosphate (R01529, EC 5.1.3.1). Catalysed by ribulose-phosphate 3-epimerase: L3404_00123.
5) D-Ribulose 5-phosphate <=> D-Ribose 5-phosphate. Reaction R01056. No gene is listed for this step.

Pentose phosphate pathway (Pentose phosphate cycle) (module M00004, partly present)
1) beta-D-Glucose 6-phosphate => D-Glucono-1,5-lactone 6-phosphate. Reaction R02736 (L3404_00186), as in step 1 of module M00006. Alternatively: Reaction R10907 (L3404_00186), as in step 1 of module M00006.
2) D-Glucono-1,5-lactone 6-phosphate => 6-Phospho-D-gluconate. Reaction R02035 (L3404_00187), as in step 2 of module M00006.
3) 6-Phospho-D-gluconate => D-Ribulose 5-phosphate. Reaction R01528 (L3404_00066), as in step 3 of module M00006. Alternatively: Reaction R10221 (L3404_00066), as in step 3 of module M00006.
4) D-Ribulose 5-phosphate <=> D-Xylulose 5-phosphate. Reaction R01529 (L3404_00123), as in step 4 of module M00007.
5) From the product of step 3: D-Ribulose 5-phosphate <=> D-Ribose 5-phosphate. Reaction R01056. No gene is listed for this step.
6) D-Ribose 5-phosphate + D-Xylulose 5-phosphate <=> Sedoheptulose 7-phosphate + D-Glyceraldehyde 3-phosphate. Reaction R01641 (L3404_00797), as in step 3 of module M00007.
7) Sedoheptulose 7-phosphate + D-Glyceraldehyde 3-phosphate <=> D-Erythrose 4-phosphate + D-Fructose 6-phosphate. Reaction R08575. No gene is listed for this step.
8) D-Erythrose 4-phosphate + D-Xylulose 5-phosphate <=> D-Fructose 6-phosphate + D-Glyceraldehyde 3-phosphate. Reaction R01067 (L3404_00797), as in step 1 of module M00007.
9) D-Fructose 6-phosphate <=> alpha-D-Glucose 6-phosphate. alpha-D-Glucose 6-phosphate <=> D-Fructose 6-phosphate (R13199, EC 5.3.1.9). Catalysed by glucose-6-phosphate isomerase: L3404_00392.
10) alpha-D-Glucose 6-phosphate <=> beta-D-Glucose 6-phosphate (R02739, EC 5.3.1.9). Catalysed by glucose-6-phosphate isomerase: L3404_00392.

Further reactions
D-Fructose 6-phosphate => D-Fructose 1,6-bisphosphate. ATP + D-Fructose 6-phosphate <=> ADP + D-Fructose 1,6-bisphosphate (R00756, EC 2.7.1.11). Catalysed by 6-phosphofructokinase 1: L3404_00206.
D-Fructose 1,6-bisphosphate <=> D-Glyceraldehyde 3-phosphate. D-Fructose 1,6-bisphosphate <=> Glycerone phosphate + D-Glyceraldehyde 3-phosphate (R01068, EC 4.1.2.13). Catalysed by fructose-bisphosphate aldolase, class I: L3404_00218.
D-Fructose 6-phosphate <=> D-Fructose 1,6-bisphosphate. Diphosphate + D-Fructose 6-phosphate <=> Orthophosphate + D-Fructose 1,6-bisphosphate (R00764, EC 2.7.1.90). Catalysed by diphosphate-dependent phosphofructokinase: L3404_00208.
alpha-D-Glucose 6-phosphate <=> beta-D-Fructose 6-phosphate (R02740, EC 5.3.1.9). Catalysed by glucose-6-phosphate isomerase: L3404_00392.

Other genes on the map
L3404_00318: transaldolase
L3404_00216: ribose-5-phosphate isomerase

Modules complete in this genome
Pentose phosphate pathway, oxidative phase, glucose-6P => ribulose-5P (M00006)
Pentose phosphate pathway, non-oxidative phase, fructose-6P => ribose-5P (M00007)
